One subsystem of Arnold2014_fum2_Cold_Loopless_100220 (HAHerrmann/FluxSamplingCol0Fum2), a genome-scale metabolic model of Arabidopsis thaliana: 6 reactions and 15 genes.

1. G6P isomerase, EC 5.3.1.9
   Fructose 6-phosphate <=> Glucose 6-phosphate  (chloroplast)
   Genes: 2*(PGI1)

2. Phosphoglucomutase, EC 5.4.2.2
   Glucose 6-phosphate <=> Glucose 1-phosphate  (chloroplast)
   Genes: PGM3 or PGM2 or PGM

3. G1P adenylyltransferase, EC 2.7.7.27
   ATP + Glucose 1-phosphate => ADP-Glucose + Diphosphate, Pyrophosphate  (chloroplast)
   Genes: 2*(APL1 or APL2 or APL3 or APL4) and 2*(ADG1 or APS2)

4. starch synthase, EC 2.4.1.21
   H2O, water + ADP-Glucose => ADP + H+, proton + Starch, X+1 glucose units  (chloroplast)
   Genes: SS1 or SS2 or SS3 or SS4

5. starch synthase, EC 2.4.1.21
   ADP-Glucose + Starch, X+1 glucose units => H+, proton + ADP + Starch, X+2 glucose units  (chloroplast)
   Genes: SS1 or SS2 or SS3 or SS4 Closed in the default model.

6. starch synthase, EC 2.4.1.21
   ADP-Glucose + Starch, X+2 glucose units => H+, proton + ADP + Starch, X+3 glucose units  (chloroplast)
   Genes: SS1 or SS2 or SS3 or SS4 Closed in the default model.

Genes: 2*, PGI1, PGM3, PGM2, PGM, APL1, APL2, APL3, APL4, ADG1, APS2, SS1, SS2, SS3, SS4

Subsystem: starch synthesis